Glyoxylate and dicarboxylate metabolism - Chlamydia trachomatis RC-J/953
KEGG pathway cthj00630
Organism: Chlamydia trachomatis RC-J/953 (Prokaryotes > Bacteria > Chlamydiota > Chlamydia)
Derived from the reference map by orthology, which does not show that the pathway is active here.
Class: Metabolism > Carbohydrate metabolism

Reactions
* Glycine => L-Serine. 5,10-Methylenetetrahydrofolate + Glycine + H2O <=> Tetrahydrofolate + L-Serine (R00945, EC 2.1.2.1). Catalysed by glycine hydroxymethyltransferase: CTRC953_02245.
* Glycine => Ammonia. Glycine + Tetrahydrofolate + NAD+ <=> 5,10-Methylenetetrahydrofolate + Ammonia + CO2 + NADH + H+ (R01221, EC 1.4.1.27). Catalysed by dihydrolipoyl dehydrogenase: CTRC953_02930; glycine cleavage system H protein: CTRC953_01445.
* (S)-Malate <=> Oxaloacetate. (S)-Malate + NAD+ <=> Oxaloacetate + NADH + H+ (R00342, EC 1.1.1.37). Catalysed by malate dehydrogenase: CTRC953_01950.
